Folate biosynthesis in Synechocystis sp. PCC 6803
Subsystem of iTM686_biofuels.sbml3 (SystemsBioinformatics/cbmpy), a genome-scale metabolic model of Synechocystis sp. PCC 6803. It holds 16 reactions and 7 genes.

reaction | equation | compartment | EC | gene rule | PMID
ADCS: 4-amino-4-deoxychorismate synthase | L-Glutamine + chorismate => L-Glutamate + 4-amino-4-deoxychorismate | cytosol | 2.6.1.85 | - | -
ADCL: 4-aminobenzoate synthase | 4-amino-4-deoxychorismate => H+ + Pyruvate + 4-Aminobenzoate | cytosol | 4.1.3.38 | slr0887 | -
FOLD3: dihydropteroate synthase | 2-Amino-4-hydroxy-6-hydroxymethyl-7,8-dihydropteridine diphosphate + 4-Aminobenzoate => Diphosphate + Dihydropteroate | cytosol | 2.5.1.15 | slr1093 | -
DHFS: dihydrofolate synthase | ATP + L-Glutamate + Dihydropteroate => ADP + H+ + Phosphate + 7,8-Dihydrofolate | cytosol | 6.3.2.12 | slr2026 | -
DHFR: dihydrofolate reductase | H+ + NADPH + 7,8-Dihydrofolate <=> NADP+ + 5,6,7,8-Tetrahydrofolate | cytosol | 1.5.1.3 | - | -
THFGLUS: Tetrahydrofolate_L-glutamate gamma-ligase (ADP-forming) | ATP + L-Glutamate + 5,6,7,8-Tetrahydrofolate <=> ADP + H+ + Phosphate + Tetrahydrofolyl-[Glu](2) | cytosol | 6.3.2.17 | sll1612 | -
FTHFLi: formate-tetrahydrofolate ligase | ATP + 5,6,7,8-Tetrahydrofolate + Formate => ADP + Phosphate + 10-Formyltetrahydrofolate | cytosol | 6.3.4.3 | - | -
DHPS: Dihydropteroate synthase | 4-Aminobenzoate + 2-Amino-4-hydroxy-6-hydroxymethyl-7,8-dihydropteridine => H2O + Dihydropteroate | cytosol | 2.5.1.15 | slr2026 | -
MTHFR2: 5,10-methylenetetrahydrofolate reductase (NADH) | 2 H+ + NADH + 5,10-Methylenetetrahydrofolate => NAD+ + 5-Methyltetrahydrofolate | cytosol | 1.5.1.20 | - | -
MTHFD2i: methylenetetrahydrofolate dehydrogenase (NAD) | NAD+ + 5,10-Methylenetetrahydrofolate => NADH + 5,10-Methenyltetrahydrofolate | cytosol | 1.5.1.5 | sll0330 | -
GTPCI: GTP cyclohydrolase I | H2O + GTP => H+ + Formate + 2-Amino-4-hydroxy-6-(erythro-1,2,3-trihydroxypropyl)dihydropteridine triphosphate | cytosol | 3.5.4.16 | slr0426 | -
PTHPS: 6-pyruvoyltetrahydropterin synthase | 2-Amino-4-hydroxy-6-(erythro-1,2,3-trihydroxypropyl)dihydropteridine triphosphate => Inorganic triphosphate + 6-Pyruvoyl-5,6,7,8-tetrahydropterin | cytosol | 4.2.3.12 | sll1612 | -
DNTPPA: Dihydroneopterin triphosphate pyrophosphatase | H2O + 2-Amino-4-hydroxy-6-(erythro-1,2,3-trihydroxypropyl)dihydropteridine triphosphate => H+ + Diphosphate + Dihydroneopterin monophosphate | cytosol | 3.1.3.1 | - | -
DNMPPA: Dihydroneopterin monophosphate dephosphorylase | H2O + Dihydroneopterin monophosphate => Phosphate + Dihydroneopterin | cytosol | 3.6.1, 3.6.1.- | - | -
DHNPA: dihydroneopterin aldolase | Dihydroneopterin => Glycolaldehyde + 2-Amino-4-hydroxy-6-hydroxymethyl-7,8-dihydropteridine | cytosol | 4.1.2.25 | slr1626 | -
HPPK: 2-amino-4-hydroxy-6-hydroxymethyldihydropteridine diphosphokinase | ATP + 2-Amino-4-hydroxy-6-hydroxymethyl-7,8-dihydropteridine => H+ + AMP + 2-Amino-4-hydroxy-6-hydroxymethyl-7,8-dihydropteridine diphosphate | cytosol | 2.7.6.3 | slr1093 | -